Reactions with no subsystem in an organism or community that the file does not name (part 3 of 4)
Subsystem of unknown_taxon_SEED_model (freiburgermsu/CommScores), a genome-scale metabolic model of an organism or community that the file does not name. It holds 385 reactions and 583 genes.

183. 2-acyl-glycerophospho-glycerol acyltransferase (n-C18:1), EC 2.3.1.40
   ATP + octadecenoate + 2-Acyl-sn-glycero-3-phosphoglycerol octadec-11-enoyl → PPi + AMP + H+ + Phosphatidylglycerol dioctadec-11-enoyl  (cytosol)
   Genes: PH_S13_assembly.RAST.CDS.2859

184. 2-acyl-glycerophospho-ethanolamine acyltransferase (n-C18:1), EC 2.3.1.40
   ATP + octadecenoate + 2-Acyl-sn-glycero-3-phosphoethanolamine octadec-11-enoyl → PPi + AMP + H+ + phosphatidylethanolamine dioctadec-11-enoyl  (cytosol)
   Genes: PH_S13_assembly.RAST.CDS.2859

185. fatty-acid--CoA ligase (octadecenoate)
   ATP + CoA + octadecenoate → PPi + AMP + Octadecenoyl-CoA  (cytosol)
   Genes: PH_S13_assembly.RAST.CDS.1004 or PH_S13_assembly.RAST.CDS.1004_mRNA or PH_S13_assembly.RAST.CDS.1067 or PH_S13_assembly.RAST.CDS.1067_mRNA or PH_S13_assembly.RAST.CDS.2493 or PH_S13_assembly.RAST.CDS.2493_mRNA or PH_S13_assembly.RAST.CDS.2761 or PH_S13_assembly.RAST.CDS.2761_mRNA or PH_S13_assembly.RAST.CDS.5430 or PH_S13_assembly.RAST.CDS.5430_mRNA or PH_S13_assembly.RAST.CDS.5578 or PH_S13_assembly.RAST.CDS.5578_mRNA or PH_S13_assembly.RAST.CDS.5738 or PH_S13_assembly.RAST.CDS.5738_mRNA or PH_S13_assembly.RAST.CDS.5973 or PH_S13_assembly.RAST.CDS.5973_mRNA

186. stearoyl-1-acylglycerol-3-phosphate O-acyltransferase, EC 2.3.1.51
   H+ + strcoa + 1-octadecanoyl-sn-glycerol 3-phosphate → CoA + 1,2-dioctadecanoyl-sn-glycerol 3-phosphate  (cytosol)
   Genes: PH_S13_assembly.RAST.CDS.2005

187. CDP-diacylglycerol synthetase (n-C18:0), EC 2.7.7.41
   CTP + 1,2-dioctadecanoyl-sn-glycerol 3-phosphate → PPi + H+ + CDP-1,2-dioctadecanoylglycerol  (cytosol)
   Genes: PH_S13_assembly.RAST.CDS.2142 or PH_S13_assembly.RAST.CDS.2142_mRNA or PH_S13_assembly.RAST.CDS.3128 or PH_S13_assembly.RAST.CDS.3128_mRNA

188. Sulfate adenyltransferase
   H2O + ATP + GTP + Sulfate → Phosphate + PPi + GDP + H+ + APS  (cytosol)
   Genes: (PH_S13_assembly.RAST.CDS.2771 or PH_S13_assembly.RAST.CDS.3802) and (PH_S13_assembly.RAST.CDS.2770 or PH_S13_assembly.RAST.CDS.2770_mRNA or PH_S13_assembly.RAST.CDS.3801 or PH_S13_assembly.RAST.CDS.3801_mRNA)

189. succinate dehyrdogenase
   FADH2 + Ubiquinone-8 → FAD + H+ + Ubiquinol-8  (cytosol)
   Genes: (PH_S13_assembly.RAST.CDS.2805 or PH_S13_assembly.RAST.CDS.2805_mRNA) and (PH_S13_assembly.RAST.CDS.2803 or PH_S13_assembly.RAST.CDS.2803_mRNA) and (PH_S13_assembly.RAST.CDS.2802 or PH_S13_assembly.RAST.CDS.2802_mRNA) and (PH_S13_assembly.RAST.CDS.2804 or PH_S13_assembly.RAST.CDS.2804_mRNA)

190. P1 P5 bis5 adenosylpentaphosphate nucleotidohydrolase ATP forming, EC 3.6.1.61
   H2O + Bis(5'-adenosyl) pentaphosphate ⇌ ATP + ADP  (cytosol)
   Genes: PH_S13_assembly.RAST.CDS.6127 or PH_S13_assembly.RAST.CDS.6127_mRNA

191. Methyltransferase, EC 2.1.1.-
   S-Adenosyl-L-methionine + Tetrahydropteroyltri-L-glutamate → S-Adenosyl-homocysteine + H+ + 5-Methyltetrahydropteroyltri-L-glutamate  (cytosol)
   Genes: PH_S13_assembly.RAST.CDS.5300 or PH_S13_assembly.RAST.CDS.5300_mRNA

192. S adenosyl L methionine E prop 1 ene 1 2 3 tricarboxylate 2 O methyltransferase, EC 2.1.1.144
   S-Adenosyl-L-methionine + trans-Aconitate ⇌ S-Adenosyl-homocysteine + (E)-3-(Methoxycarbonyl)pent-2-enedioate  (cytosol)
   Genes: PH_S13_assembly.RAST.CDS.1967 or PH_S13_assembly.RAST.CDS.1967_mRNA

193. diacylglycerol kinase (n-C14:1), EC 2.7.1.107
   ATP + 1,2-Diacyl-sn-glycerol ditetradec-7-enoyl → ADP + 1,2-ditetradec-7-enoyl-sn-glycerol 3-phosphate  (cytosol)
   Genes: PH_S13_assembly.RAST.CDS.2101 or PH_S13_assembly.RAST.CDS.2101_mRNA

194. CDP-diacylglycerol synthetase (n-C14:1), EC 2.7.7.41
   CTP + 1,2-ditetradec-7-enoyl-sn-glycerol 3-phosphate → PPi + H+ + CDP-1,2-ditetradec-7-enoylglycerol  (cytosol)
   Genes: PH_S13_assembly.RAST.CDS.2142 or PH_S13_assembly.RAST.CDS.2142_mRNA or PH_S13_assembly.RAST.CDS.3128 or PH_S13_assembly.RAST.CDS.3128_mRNA

195. anteisoheptadecanoyl-Diacylglycerol kinase, EC 2.7.1.107
   ATP + 1,2-Dianteisoheptadecanoyl-sn-glycerol ⇌ ADP + 1,2-dianteisoheptadecanoyl-sn-glycerol 3-phosphate  (cytosol)
   Genes: PH_S13_assembly.RAST.CDS.2101 or PH_S13_assembly.RAST.CDS.2101_mRNA

196. anteisoheptadecanoyl-phosphatidate cytidylyltransferase, EC 2.7.7.41
   CTP + 1,2-dianteisoheptadecanoyl-sn-glycerol 3-phosphate → PPi + H+ + CDP-1,2-dianteisoheptadecanoylglycerol  (cytosol)
   Genes: PH_S13_assembly.RAST.CDS.2142 or PH_S13_assembly.RAST.CDS.2142_mRNA or PH_S13_assembly.RAST.CDS.3128 or PH_S13_assembly.RAST.CDS.3128_mRNA

197. FMNH2-dependent monooxygenase (sulfoacetate)
   O2 + FMNH2 + Sulfoacetate → H2O + Glyoxalate + FMN + H+ + Sulfite  (cytosol)
   Genes: PH_S13_assembly.RAST.CDS.2543 or PH_S13_assembly.RAST.CDS.2543_mRNA or PH_S13_assembly.RAST.CDS.3323 or PH_S13_assembly.RAST.CDS.3323_mRNA or PH_S13_assembly.RAST.CDS.5331 or PH_S13_assembly.RAST.CDS.5331_mRNA

198. 13-methyl-3-oxo-tetra-decanoyl-ACP:NADP+ oxidoreductase, EC 1.1.1.0
   NADPH + H+ + 13-methyl-3-oxo-tetra-decanoyl-ACP ⇌ NADP + 13-methyl-3-hydroxy-tetra-decanoyl-ACP  (cytosol)
   Genes: PH_S13_assembly.RAST.CDS.142 or PH_S13_assembly.RAST.CDS.142_mRNA

199. 13-methyl-3-hydroxy-tetra-decanoyl-ACP hydro-lyase, EC 4.2.1.0
   13-methyl-3-hydroxy-tetra-decanoyl-ACP ⇌ H2O + 13-methyl-trans-tetra-dec-2-enoyl-ACP  (cytosol)
   Genes: PH_S13_assembly.RAST.CDS.5571

200. 13-methyl-trans-tetra-dec-2-enoyl-ACP:NAD+ oxidoreductase (A-specific), EC 1.3.1.0
   NADH + H+ + 13-methyl-trans-tetra-dec-2-enoyl-ACP → NAD + 13-methyl-tetra-decanoyl-ACP  (cytosol)
   Genes: PH_S13_assembly.RAST.CDS.384 or PH_S13_assembly.RAST.CDS.384_mRNA

201. arsenate reductase
   2 GSH + H+ + Arsenate ⇌ H2O + Oxidized glutathione + Arsenite  (cytosol)
   Genes: PH_S13_assembly.RAST.CDS.867 or PH_S13_assembly.RAST.CDS.867_mRNA

202. ATP L selenomethione S adenosyltransferase, EC 2.5.1.6
   H2O + ATP + Selenomethionine → Phosphate + PPi + H+ + Se-Adenosylselenomethionine  (cytosol)
   Genes: PH_S13_assembly.RAST.CDS.3475 or PH_S13_assembly.RAST.CDS.3475_mRNA

203. (S)-Malate:oxygen oxidoreductase, EC 1.1.3.3
   O2 + L-Malate → H2O2 + Oxaloacetate  (cytosol)
   Genes: PH_S13_assembly.RAST.CDS.4573 or PH_S13_assembly.RAST.CDS.4573_mRNA or PH_S13_assembly.RAST.CDS.5381 or PH_S13_assembly.RAST.CDS.5381_mRNA

204. 8-methyl-3-oxo-nonanoyl-ACP:NADP+ oxidoreductase, EC 1.1.1.0
   NADPH + H+ + 8-methyl-3-oxo-nonanoyl-ACP ⇌ NADP + 8-methyl-3-hydroxy-nonanoyl-ACP  (cytosol)
   Genes: PH_S13_assembly.RAST.CDS.142 or PH_S13_assembly.RAST.CDS.142_mRNA

205. NAD kinase (dTTP), EC 2.7.1.23
   NAD + TTP → NADP + H+ + dTDP  (cytosol)
   Genes: PH_S13_assembly.RAST.CDS.404 or PH_S13_assembly.RAST.CDS.404_mRNA

206. palmitoyl-lipoteichoic acid synthesis (n=24), linked, N-acetylglucosamine substituted, EC 2.7.8.-
   24 UDP-N-acetylglucosamine + Palmitoyllipoteichoic acid (n=24), linked, unsubstituted ⇌ 24 UDP + Palmitoyllipoteichoic acid (n=24), linked, N-acetyl-D-glucosamine  (cytosol)
   Genes: PH_S13_assembly.RAST.CDS.4880 or PH_S13_assembly.RAST.CDS.4880_mRNA

207. methionyl aminopeptidase
   H2O + gly-pro-L → Glycine + L-Proline  (cytosol)
   Genes: (PH_S13_assembly.RAST.CDS.2149 or PH_S13_assembly.RAST.CDS.2149_mRNA) or (PH_S13_assembly.RAST.CDS.2286 or PH_S13_assembly.RAST.CDS.2286_mRNA) or (PH_S13_assembly.RAST.CDS.409 or PH_S13_assembly.RAST.CDS.409_mRNA)

208. proline oxidase, EC 1.5.1.2
   L-Proline + Ubiquinone-8 → H+ + 1-Pyrroline-5-carboxylate + Ubiquinol-8  (cytosol)
   Genes: PH_S13_assembly.RAST.CDS.1571

209. (S)-2-methylbutanoyl-CoA:oxygen 2,3-oxidoreductase, EC 1.3.99.2
   O2 + 2 2-Methylbutyryl-CoA → 2 H2O + 2 Tiglyl-CoA  (cytosol)
   Genes: PH_S13_assembly.RAST.CDS.1049 or PH_S13_assembly.RAST.CDS.1049_mRNA or PH_S13_assembly.RAST.CDS.581 or PH_S13_assembly.RAST.CDS.581_mRNA

210. FACOAL150(anteiso), EC 6.2.1.3
   ATP + CoA + fa4 → PPi + AMP + fa4coa  (cytosol)
   Genes: PH_S13_assembly.RAST.CDS.1004 or PH_S13_assembly.RAST.CDS.1004_mRNA or PH_S13_assembly.RAST.CDS.1067 or PH_S13_assembly.RAST.CDS.1067_mRNA or PH_S13_assembly.RAST.CDS.2493 or PH_S13_assembly.RAST.CDS.2493_mRNA or PH_S13_assembly.RAST.CDS.2761 or PH_S13_assembly.RAST.CDS.2761_mRNA or PH_S13_assembly.RAST.CDS.5430 or PH_S13_assembly.RAST.CDS.5430_mRNA or PH_S13_assembly.RAST.CDS.5578 or PH_S13_assembly.RAST.CDS.5578_mRNA or PH_S13_assembly.RAST.CDS.5738 or PH_S13_assembly.RAST.CDS.5738_mRNA or PH_S13_assembly.RAST.CDS.5973 or PH_S13_assembly.RAST.CDS.5973_mRNA

211. N-Acetyl-D-glucosamine(anhydrous)N-Acetylmuramyl-tetrapeptide beta -1,4-N-acetylglucosaminidase
   H2O + N-Acetyl-D-glucosamine(anhydrous)N-Acetylmuramyl-tetrapeptide ⇌ N-Acetyl-D-glucosamine + 1,6-anhydrous-N-Acetylmuramyl-tetrapeptide  (cytosol)
   Genes: PH_S13_assembly.RAST.CDS.3042 or PH_S13_assembly.RAST.CDS.3042_mRNA

212. anhydrous-N-Acetylmuramyl-tetrapeptide amidase
   H2O + 1,6-anhydrous-N-Acetylmuramyl-tetrapeptide ⇌ L-alanine-D-glutamate-meso-2,6-diaminoheptanedioate-D-alanine + 1,6-anhydrous-N-Acetylmuramate  (cytosol)
   Genes: (PH_S13_assembly.RAST.CDS.3699 or PH_S13_assembly.RAST.CDS.3699_mRNA or PH_S13_assembly.RAST.CDS.5057) or (PH_S13_assembly.RAST.CDS.1640 or PH_S13_assembly.RAST.CDS.1640_mRNA or PH_S13_assembly.RAST.CDS.3830 or PH_S13_assembly.RAST.CDS.3830_mRNA or PH_S13_assembly.RAST.CDS.5057)

213. UDP-N-acetylmuramate:L-alanyl-gamma-D-glutamyl-meso-diaminopimelate-D-alanine ligase
   ATP + UDP-MurNAc + L-alanine-D-glutamate-meso-2,6-diaminoheptanedioate-D-alanine → ADP + Phosphate + H+ + UDP-N-acetylmuramoyl-L-alanyl-D-gamma-glutamyl-meso-2,6-diaminopimelate-D-alanine  (cytosol)
   Genes: PH_S13_assembly.RAST.CDS.4320 or PH_S13_assembly.RAST.CDS.4320_mRNA

214. UDP-N-acetylmuramoyl-L-alanyl-D-gamma-glutamyl-meso-2,6-diaminopimelate-D-alanine L,D-carboxypeptidase
   H2O + UDP-N-acetylmuramoyl-L-alanyl-D-gamma-glutamyl-meso-2,6-diaminopimelate-D-alanine ⇌ D-Alanine + UDP-N-acetylmuramoyl-L-alanyl-D-gamma-glutamyl-meso-2-6-diaminopimelate  (cytosol)
   Genes: PH_S13_assembly.RAST.CDS.4346 or PH_S13_assembly.RAST.CDS.4346_mRNA

215. murein D,D-carboxypeptidase (murein5p4p) (periplasm), EC 3.4.16.4
   H2O + two linked disacharide pentapeptide and tetrapeptide murein units (uncrosslinked, middle of chain) ⇌ D-Alanine + two linked disacharide tetrapeptide murein units (uncrosslinked, middle of chain)  (cytosol)
   Genes: PH_S13_assembly.RAST.CDS.2983 or PH_S13_assembly.RAST.CDS.2983_mRNA or PH_S13_assembly.RAST.CDS.4342 or PH_S13_assembly.RAST.CDS.4342_mRNA

216. murein D,D-carboxypeptidase (murein5px4p) (periplasm), EC 3.4.16.4
   H2O + two disacharide linked murein units, pentapeptide crosslinked tetrapeptide (A2pm->D-ala) (middle of chain) ⇌ D-Alanine + two disacharide linked murein units, tetrapeptide corsslinked tetrapeptide (A2pm->D-ala) (middle of chain)  (cytosol)
   Genes: PH_S13_assembly.RAST.CDS.2983 or PH_S13_assembly.RAST.CDS.2983_mRNA or PH_S13_assembly.RAST.CDS.4342 or PH_S13_assembly.RAST.CDS.4342_mRNA

217. murein D,D-endopeptidase (murein4px4p) (periplasm)
   H2O + two disacharide linked murein units, tetrapeptide corsslinked tetrapeptide (A2pm->D-ala) (middle of chain) ⇌ two linked disacharide tetrapeptide murein units (uncrosslinked, middle of chain)  (cytosol)
   Genes: (PH_S13_assembly.RAST.CDS.2983 or PH_S13_assembly.RAST.CDS.2983_mRNA or PH_S13_assembly.RAST.CDS.4342 or PH_S13_assembly.RAST.CDS.4342_mRNA) or (PH_S13_assembly.RAST.CDS.1034 or PH_S13_assembly.RAST.CDS.1034_mRNA)

218. N-Acetyl-D-glucosamine(anhydrous)N-Acetylmuramyl-tetrapeptide amidase
   H2O + N-Acetyl-D-glucosamine(anhydrous)N-Acetylmuramyl-tetrapeptide ⇌ L-alanine-D-glutamate-meso-2,6-diaminoheptanedioate-D-alanine + N-Acetyl-D-glucosamine(anhydrous)N-Acetylmuramic acid  (cytosol)
   Genes: (PH_S13_assembly.RAST.CDS.3699 or PH_S13_assembly.RAST.CDS.3699_mRNA or PH_S13_assembly.RAST.CDS.5057) or (PH_S13_assembly.RAST.CDS.1640 or PH_S13_assembly.RAST.CDS.1640_mRNA or PH_S13_assembly.RAST.CDS.3830 or PH_S13_assembly.RAST.CDS.3830_mRNA or PH_S13_assembly.RAST.CDS.5057)

219. N-Acetyl-D-glucosamine(anhydrous)N-Acetylmuramyl-tripeptide amidase
   H2O + N-Acetyl-D-glucosamine(anhydrous)N-Acetylmuramyl-tripeptide ⇌ L-alanine-D-glutamate-meso-2,6-diaminoheptanedioate + N-Acetyl-D-glucosamine(anhydrous)N-Acetylmuramic acid  (cytosol)
   Genes: (PH_S13_assembly.RAST.CDS.3699 or PH_S13_assembly.RAST.CDS.3699_mRNA or PH_S13_assembly.RAST.CDS.5057) or (PH_S13_assembly.RAST.CDS.1640 or PH_S13_assembly.RAST.CDS.1640_mRNA or PH_S13_assembly.RAST.CDS.3830 or PH_S13_assembly.RAST.CDS.3830_mRNA or PH_S13_assembly.RAST.CDS.5057)

220. anhydrous-N-Acetylmuramyl-tripeptide amidase
   H2O + 1,6-anhydrous-N-Acetylmuramyl-tripeptide ⇌ L-alanine-D-glutamate-meso-2,6-diaminoheptanedioate + 1,6-anhydrous-N-Acetylmuramate  (cytosol)
   Genes: (PH_S13_assembly.RAST.CDS.3699 or PH_S13_assembly.RAST.CDS.3699_mRNA or PH_S13_assembly.RAST.CDS.5057) or (PH_S13_assembly.RAST.CDS.1640 or PH_S13_assembly.RAST.CDS.1640_mRNA or PH_S13_assembly.RAST.CDS.3830 or PH_S13_assembly.RAST.CDS.3830_mRNA or PH_S13_assembly.RAST.CDS.5057)

221. 1,6-anhydrous-N-Acetylmuramate kinase
   H2O + ATP + 1,6-anhydrous-N-Acetylmuramate → ADP + MurNAc 6-phosphate  (cytosol)
   Genes: (PH_S13_assembly.RAST.CDS.6089 or PH_S13_assembly.RAST.CDS.6089_mRNA) or PH_S13_assembly.RAST.CDS.6089

222. 3-hydroxyacyl-[acyl-carrier-protein] dehydratase (n-C4:0), EC 4.2.1.58
   (R)-3-Hydroxyacyl-[acyl-carrier protein] ⇌ H2O + But-2-enoyl-[acyl-carrier protein]  (cytosol)
   Genes: PH_S13_assembly.RAST.CDS.5571

223. isopentadecanoyl-Diacylglycerol kinase, EC 2.7.1.107
   ATP + 1,2-Diisopentadecanoyl-sn-glycerol ⇌ ADP + 1,2-diisopentadecanoyl-sn-glycerol 3-phosphate  (cytosol)
   Genes: PH_S13_assembly.RAST.CDS.2101 or PH_S13_assembly.RAST.CDS.2101_mRNA

224. isopentadecanoyl-phosphatidate cytidylyltransferase, EC 2.7.7.41
   CTP + 1,2-diisopentadecanoyl-sn-glycerol 3-phosphate → PPi + H+ + CDP-1,2-diisopentadecanoylglycerol  (cytosol)
   Genes: PH_S13_assembly.RAST.CDS.2142 or PH_S13_assembly.RAST.CDS.2142_mRNA or PH_S13_assembly.RAST.CDS.3128 or PH_S13_assembly.RAST.CDS.3128_mRNA

225. LPS heptose kinase I (LPS core synthesis)
   ATP + heptosyl-heptosyl-kdo2-lipidA → ADP + 4 H+ + phospho-heptosyl-heptosyl-kdo2-lipidA  (cytosol)
   Genes: PH_S13_assembly.RAST.CDS.1588 or PH_S13_assembly.RAST.CDS.1588_mRNA

226. anteisopentadecanoyl-lipoteichoic acid synthesis (n=24), linked, N-acetylglucosamine substituted, EC 2.7.8.-
   24 UDP-N-acetylglucosamine + Anteisopentadecanoyllipoteichoic acid (n=24), linked, unsubstituted ⇌ 24 UDP + Anteisopentadecanoyllipoteichoic acid (n=24), linked, N-acetyl-D-glucosamine  (cytosol)
   Genes: PH_S13_assembly.RAST.CDS.4880 or PH_S13_assembly.RAST.CDS.4880_mRNA

227. diacylglycerol kinase (n-C16:0), EC 2.7.1.107
   ATP + 1,2-Diacyl-sn-glycerol dihexadecanoyl → ADP + 1,2-dihexadecanoyl-sn-glycerol 3-phosphate  (cytosol)
   Genes: PH_S13_assembly.RAST.CDS.2101 or PH_S13_assembly.RAST.CDS.2101_mRNA

228. CDP-diacylglycerol synthetase (n-C16:0), EC 2.7.7.41
   CTP + 1,2-dihexadecanoyl-sn-glycerol 3-phosphate → PPi + H+ + CDP-1,2-dihexadecanoylglycerol  (cytosol)
   Genes: PH_S13_assembly.RAST.CDS.2142 or PH_S13_assembly.RAST.CDS.2142_mRNA or PH_S13_assembly.RAST.CDS.3128 or PH_S13_assembly.RAST.CDS.3128_mRNA

229. 14-methyl-trans-pentadec-2-enoyl-ACP:NAD+ oxidoreductase (A-specific), EC 1.3.1.0
   NADH + H+ + 14-methyl-trans-pentadec-2-enoyl-ACP → NAD + 14-methyl-pentadecanoyl-ACP  (cytosol)
   Genes: PH_S13_assembly.RAST.CDS.384 or PH_S13_assembly.RAST.CDS.384_mRNA

230. 4-methyl-3-oxo-pentanoyl-ACP:NADP+ oxidoreductase, EC 1.1.1.0
   NADPH + H+ + 4-methyl-3-oxo-pentanoyl-ACP ⇌ NADP + 4-methyl-3-hydroxy-pentanoyl-ACP  (cytosol)
   Genes: PH_S13_assembly.RAST.CDS.142 or PH_S13_assembly.RAST.CDS.142_mRNA

231. 10-methyl-3-oxo-undecanoyl-ACP:NADP+ oxidoreductase, EC 1.1.1.0
   NADPH + H+ + 10-methyl-3-oxo-undecanoyl-ACP ⇌ NADP + 10-methyl-3-hydroxy-undecanoyl-ACP  (cytosol)
   Genes: PH_S13_assembly.RAST.CDS.142 or PH_S13_assembly.RAST.CDS.142_mRNA

232. 5-methyl-3-oxo-hexanoyl-ACP:NADP+ oxidoreductase, EC 1.1.1.0
   NADPH + H+ + 5-methyl-3-oxo-hexanoyl-ACP ⇌ NADP + 5-methyl-3-hydroxy-hexanoyl-ACP  (cytosol)
   Genes: PH_S13_assembly.RAST.CDS.142 or PH_S13_assembly.RAST.CDS.142_mRNA

233. 5-methyl-3-hydroxy-hexanoyl-ACP hydro-lyase, EC 4.2.1.0
   5-methyl-3-hydroxy-hexanoyl-ACP ⇌ H2O + 5-methyl-trans-hex-2-enoyl-ACP  (cytosol)
   Genes: PH_S13_assembly.RAST.CDS.5571 or (PH_S13_assembly.RAST.CDS.2136 or PH_S13_assembly.RAST.CDS.2136_mRNA)

234. 5-methyl-trans-hex-2-enoyl-ACP:NAD+ oxidoreductase (A-specific), EC 1.3.1.0
   NADH + H+ + 5-methyl-trans-hex-2-enoyl-ACP → NAD + 5-methyl-hexanoyl-ACP  (cytosol)
   Genes: PH_S13_assembly.RAST.CDS.384 or PH_S13_assembly.RAST.CDS.384_mRNA

235. Undecaprenyl-diphospho-N-acetylmuramoyl-(N-acetylglucosamine)-, EC 6.3.1.2
   ATP + NH3 + Undecaprenyl-diphospho-N-acetylmuramoyl-(N-acetylglucosamine)-L-alanyl-D-glutamyl-L-lysyl-D-alanyl-D-alanine → ADP + Phosphate + H+ + Undecaprenyl-diphospho-N-acetylmuramoyl-(N-acetylglucosamine)-L-alanyl-D-glutaminyl-L-lysyl-D-alanyl-D-alanine  (cytosol)
   Genes: PH_S13_assembly.RAST.CDS.1463 or PH_S13_assembly.RAST.CDS.1463_mRNA

236. 10-methyl-trans-undec-2-enoyl-ACP:NAD+ oxidoreductase (A-specific), EC 1.3.1.0
   NADH + H+ + 10-methyl-trans-undec-2-enoyl-ACP → NAD + 10-methyl-undecanoyl-ACP  (cytosol)
   Genes: PH_S13_assembly.RAST.CDS.384 or PH_S13_assembly.RAST.CDS.384_mRNA

237. 6-methyl-trans-hept-2-enoyl-ACP:NAD+ oxidoreductase (A-specific), EC 1.3.1.0
   NADH + H+ + 6-methyl-trans-hept-2-enoyl-ACP → NAD + 6-methyl-heptanoyl-ACP  (cytosol)
   Genes: PH_S13_assembly.RAST.CDS.384 or PH_S13_assembly.RAST.CDS.384_mRNA

238. guanylate kinase (GMP:dATP)
   H+ + dATP + GMP ⇌ GDP + dADP  (cytosol)
   Genes: PH_S13_assembly.RAST.CDS.6200 or PH_S13_assembly.RAST.CDS.6200_mRNA

239. acyl-CoA dehydrogenase (octanoyl-CoA)
   NADH + H+ + (2E)-Octenoyl-CoA → NAD + Octanoyl-CoA  (cytosol)
   Genes: PH_S13_assembly.RAST.CDS.1049 or PH_S13_assembly.RAST.CDS.1049_mRNA or PH_S13_assembly.RAST.CDS.581 or PH_S13_assembly.RAST.CDS.581_mRNA

240. 3-hydroxyacyl-[acyl-carrier-protein] dehydratase (n-C12:1), EC 4.2.1.61
   (R)-3-hydroxy-cis-dodec-5-enoyl-[acyl-carrier protein] ⇌ H2O + trans-3-cis-5-dodecenoyl-[acyl-carrier protein]  (cytosol)
   Genes: PH_S13_assembly.RAST.CDS.5571 or (PH_S13_assembly.RAST.CDS.2136 or PH_S13_assembly.RAST.CDS.2136_mRNA)

241. 3-hydroxyacyl-[acyl-carrier-protein] dehydratase (n-C18:1), EC 4.2.1.61
   (R)-3-hydroxy-cis-vacc-11-enoyl-[acyl-carrier protein] ⇌ H2O + trans-3-cis-11-vacceoyl-[acyl-carrier protein]  (cytosol)
   Genes: PH_S13_assembly.RAST.CDS.5571

242. glucosyltransferase I (LPS core synthesis)
   UDP-glucose + inner core oligosaccharide lipid A ⇌ UDP + 4 H+ + glucosyl-inner core oligosaccharide lipid A  (cytosol)
   Genes: PH_S13_assembly.RAST.CDS.1587 or PH_S13_assembly.RAST.CDS.1587_mRNA

243. 7-methyl-3-oxo-octanoyl-ACP:NADP+ oxidoreductase, EC 1.1.1.0
   NADPH + H+ + 7-methyl-3-oxo-octanoyl-ACP ⇌ NADP + 7-methyl-3-hydroxy-octanoyl-ACP  (cytosol)
   Genes: PH_S13_assembly.RAST.CDS.142 or PH_S13_assembly.RAST.CDS.142_mRNA

244. 7-methyl-3-hydroxy-octanoyl-ACP hydro-lyase, EC 4.2.1.0
   7-methyl-3-hydroxy-octanoyl-ACP ⇌ H2O + 7-methyl-trans-oct-2-enoyl-ACP  (cytosol)
   Genes: PH_S13_assembly.RAST.CDS.5571 or (PH_S13_assembly.RAST.CDS.2136 or PH_S13_assembly.RAST.CDS.2136_mRNA)

245. 7-methyl-trans-oct-2-enoyl-ACP:NAD+ oxidoreductase (A-specific), EC 1.3.1.0
   NADH + H+ + 7-methyl-trans-oct-2-enoyl-ACP → NAD + 7-methyl-octanoyl-ACP  (cytosol)
   Genes: PH_S13_assembly.RAST.CDS.384 or PH_S13_assembly.RAST.CDS.384_mRNA

246. aminopeptidase, EC 3.4.13.18
   H2O + Ala-Leu → L-Alanine + L-Leucine  (cytosol)
   Genes: (PH_S13_assembly.RAST.CDS.2149 or PH_S13_assembly.RAST.CDS.2149_mRNA) or (PH_S13_assembly.RAST.CDS.2286 or PH_S13_assembly.RAST.CDS.2286_mRNA) or (PH_S13_assembly.RAST.CDS.409 or PH_S13_assembly.RAST.CDS.409_mRNA)

247. acyl-CoA dehydrogenase (tetradecanoyl-CoA)
   NADH + H+ + (2E)-Tetradecenoyl-CoA → NAD + Myristoyl-CoA  (cytosol)
   Genes: PH_S13_assembly.RAST.CDS.1049 or PH_S13_assembly.RAST.CDS.1049_mRNA or PH_S13_assembly.RAST.CDS.581 or PH_S13_assembly.RAST.CDS.581_mRNA

248. FACOAL170(anteiso), EC 6.2.1.3
   ATP + CoA + fa12 → PPi + AMP + fa12coa  (cytosol)
   Genes: PH_S13_assembly.RAST.CDS.1004 or PH_S13_assembly.RAST.CDS.1004_mRNA or PH_S13_assembly.RAST.CDS.1067 or PH_S13_assembly.RAST.CDS.1067_mRNA or PH_S13_assembly.RAST.CDS.2493 or PH_S13_assembly.RAST.CDS.2493_mRNA or PH_S13_assembly.RAST.CDS.2761 or PH_S13_assembly.RAST.CDS.2761_mRNA or PH_S13_assembly.RAST.CDS.5430 or PH_S13_assembly.RAST.CDS.5430_mRNA or PH_S13_assembly.RAST.CDS.5578 or PH_S13_assembly.RAST.CDS.5578_mRNA or PH_S13_assembly.RAST.CDS.5738 or PH_S13_assembly.RAST.CDS.5738_mRNA or PH_S13_assembly.RAST.CDS.5973 or PH_S13_assembly.RAST.CDS.5973_mRNA

249. fatty-acid-CoA thioesterase (tetradecenoate)
   H2O + Tetradecenoyl-CoA → CoA + 2 H+ + tetradecenoate  (cytosol)
   Genes: PH_S13_assembly.RAST.CDS.4392 or PH_S13_assembly.RAST.CDS.4392_mRNA

250. 14-methyl-3-oxo-pentadecanoyl-ACP:NADP+ oxidoreductase, EC 1.1.1.0
   NADPH + H+ + 14-methyl-3-oxo-pentadecanoyl-ACP ⇌ NADP + 14-methyl-3-hydroxy-pentadecanoyl-ACP  (cytosol)
   Genes: PH_S13_assembly.RAST.CDS.142 or PH_S13_assembly.RAST.CDS.142_mRNA

251. 3-hydroxyacyl-[acyl-carrier-protein] dehydratase (n-C16:1), EC 4.2.1.61
   (R)-3-hydroxy-cis-palm-9-eoyl-[acyl-carrier protein] ⇌ H2O + trans-3-cis-9-palmitoleoyl-[acyl-carrier protein]  (cytosol)
   Genes: PH_S13_assembly.RAST.CDS.5571

252. polyphosphate kinase, EC 2.7.4.1
   ATP + Phosphate → ADP + PPi  (cytosol)
   Genes: PH_S13_assembly.RAST.CDS.3275 or PH_S13_assembly.RAST.CDS.3275_mRNA

253. dTDP-6-deoxy-L-mannose:NADP+ 4-oxidoreductase, EC 1.1.1.133
   NADP + GDP-L-rhamnose ⇌ NADPH + H+ + GDP-4-oxo-L-rhamnose  (cytosol)
   Genes: PH_S13_assembly.RAST.CDS.4276 or PH_S13_assembly.RAST.CDS.4276_mRNA or PH_S13_assembly.RAST.CDS.4893 or PH_S13_assembly.RAST.CDS.4893_mRNA

254. 6-methyl-3-oxo-octanoyl-ACP:NADP+ oxidoreductase, EC 1.1.1.0
   NADPH + H+ + 6-methyl-3-oxo-octanoyl-ACP ⇌ NADP + 6-methyl-3-hydroxy-octanoyl-ACP  (cytosol)
   Genes: PH_S13_assembly.RAST.CDS.142 or PH_S13_assembly.RAST.CDS.142_mRNA

255. 6-methyl-3-hydroxy-octanoyl-ACP hydro-lyase, EC 4.2.1.0
   6-methyl-3-hydroxy-octanoyl-ACP ⇌ H2O + 6-methyl-trans-oct-2-enoyl-ACP  (cytosol)
   Genes: PH_S13_assembly.RAST.CDS.5571

256. 6-methyl-trans-oct-2-enoyl-ACP:NAD+ oxidoreductase (A-specific), EC 1.3.1.0
   NADH + H+ + 6-methyl-trans-oct-2-enoyl-ACP → NAD + 6-methyl-octanoyl-ACP  (cytosol)
   Genes: PH_S13_assembly.RAST.CDS.384 or PH_S13_assembly.RAST.CDS.384_mRNA

257. 12-methyl-3-oxo-tetra-decanoyl-ACP:NADP+ oxidoreductase, EC 1.1.1.0
   NADPH + H+ + 12-methyl-3-oxo-tetra-decanoyl-ACP ⇌ NADP + 12-methyl-3-hydroxy-tetra-decanoyl-ACP  (cytosol)
   Genes: PH_S13_assembly.RAST.CDS.142 or PH_S13_assembly.RAST.CDS.142_mRNA

258. 12-methyl-3-hydroxy-tetra-decanoyl-ACP hydro-lyase, EC 4.2.1.0
   12-methyl-3-hydroxy-tetra-decanoyl-ACP ⇌ H2O + 12-methyl-trans-tetra-dec-2-enoyl-ACP  (cytosol)
   Genes: PH_S13_assembly.RAST.CDS.5571

259. 12-methyl-trans-tetra-dec-2-enoyl-ACP:NAD+ oxidoreductase (A-specific), EC 1.3.1.0
   NADH + H+ + 12-methyl-trans-tetra-dec-2-enoyl-ACP → NAD + 12-methyl-tetra-decanoyl-ACP  (cytosol)
   Genes: PH_S13_assembly.RAST.CDS.384 or PH_S13_assembly.RAST.CDS.384_mRNA

260. isohexadecanoyl-Diacylglycerol kinase, EC 2.7.1.107
   ATP + 1,2-Diisohexadecanoyl-sn-glycerol → ADP + 1,2-diisohexadecanoyl-sn-glycerol 3-phosphate  (cytosol)
   Genes: PH_S13_assembly.RAST.CDS.2101 or PH_S13_assembly.RAST.CDS.2101_mRNA

261. isohexadecanoyl-phosphatidate cytidylyltransferase, EC 2.7.7.41
   CTP + 1,2-diisohexadecanoyl-sn-glycerol 3-phosphate → PPi + H+ + CDP-1,2-diisohexadecanoylglycerol  (cytosol)
   Genes: PH_S13_assembly.RAST.CDS.2142 or PH_S13_assembly.RAST.CDS.2142_mRNA or PH_S13_assembly.RAST.CDS.3128 or PH_S13_assembly.RAST.CDS.3128_mRNA

262. Lysophospholipase L2 (2-acylglycerophosphoglycerol, n-C14:1), EC 3.1.1.5
   H2O + 2-Acyl-sn-glycero-3-phosphoglycerol tetradec-7-enoyl → H+ + Glycerophosphoglycerol + tetradecenoate  (cytosol)
   Genes: PH_S13_assembly.RAST.CDS.3347 or PH_S13_assembly.RAST.CDS.3347_mRNA or PH_S13_assembly.RAST.CDS.5737

263. diacylglycerol kinase (n-C18:0), EC 2.7.1.107
   ATP + 1,2-Diacyl-sn-glycerol dioctadecanoyl → ADP + 1,2-dioctadecanoyl-sn-glycerol 3-phosphate  (cytosol)
   Genes: PH_S13_assembly.RAST.CDS.2101 or PH_S13_assembly.RAST.CDS.2101_mRNA

264. 14-methyl-3-oxo-hexa-decanoyl-ACP:NADP+ oxidoreductase, EC 1.1.1.0
   NADPH + H+ + 14-methyl-3-oxo-hexa-decanoyl-ACP ⇌ NADP + 14-methyl-3-hydroxy-hexa-decanoyl-ACP  (cytosol)
   Genes: PH_S13_assembly.RAST.CDS.142 or PH_S13_assembly.RAST.CDS.142_mRNA

265. 14-methyl-3-hydroxy-hexa-decanoyl-ACP hydro-lyase, EC 4.2.1.0
   14-methyl-3-hydroxy-hexa-decanoyl-ACP ⇌ H2O + 14-methyl-trans-hexa-dec-2-enoyl-ACP  (cytosol)
   Genes: PH_S13_assembly.RAST.CDS.5571 or (PH_S13_assembly.RAST.CDS.2136 or PH_S13_assembly.RAST.CDS.2136_mRNA)

266. 14-methyl-trans-hexa-dec-2-enoyl-ACP:NAD+ oxidoreductase (A-specific), EC 1.3.1.0
   NADH + H+ + 14-methyl-trans-hexa-dec-2-enoyl-ACP → NAD + 14-methyl-hexa-decanoyl-ACP  (cytosol)
   Genes: PH_S13_assembly.RAST.CDS.384 or PH_S13_assembly.RAST.CDS.384_mRNA

267. acyl-CoA dehydrogenase (hexadecanoyl-CoA)
   NADH + H+ + (2E)-Hexadecenoyl-CoA → NAD + Palmitoyl-CoA  (cytosol)
   Genes: PH_S13_assembly.RAST.CDS.1049 or PH_S13_assembly.RAST.CDS.1049_mRNA or PH_S13_assembly.RAST.CDS.581 or PH_S13_assembly.RAST.CDS.581_mRNA

268. NADH:hydrogen-peroxide oxidoreductase, EC 1.11.1.1
   NADH + H2O2 + H+ → 2 H2O + NAD  (cytosol)
   Genes: (PH_S13_assembly.RAST.CDS.528 or PH_S13_assembly.RAST.CDS.528_mRNA) and PH_S13_assembly.RAST.CDS.528 and (PH_S13_assembly.RAST.CDS.527 or PH_S13_assembly.RAST.CDS.527_mRNA)

269. FMNH2-dependent monooxygenase (butanesulfonate), EC 1.14.14.5
   O2 + FMNH2 + butanesulfonate → H2O + FMN + H+ + Sulfite + Butanal  (cytosol)
   Genes: PH_S13_assembly.RAST.CDS.2543 or PH_S13_assembly.RAST.CDS.2543_mRNA or PH_S13_assembly.RAST.CDS.3323 or PH_S13_assembly.RAST.CDS.3323_mRNA or PH_S13_assembly.RAST.CDS.5331 or PH_S13_assembly.RAST.CDS.5331_mRNA

270. acyl-CoA dehydrogenase (decanoyl-CoA)
   NADH + H+ + (2E)-Decenoyl-CoA → NAD + Decanoyl-CoA  (cytosol)
   Genes: PH_S13_assembly.RAST.CDS.1049 or PH_S13_assembly.RAST.CDS.1049_mRNA or PH_S13_assembly.RAST.CDS.581 or PH_S13_assembly.RAST.CDS.581_mRNA

271. 1-Deoxy-D-xylulose kinase, EC 2.7.1.-
   ATP + 1-Deoxy-D-xylulose → ADP + H+ + 1-deoxy-D-xylulose5-phosphate  (cytosol)
   Genes: PH_S13_assembly.RAST.CDS.637 or PH_S13_assembly.RAST.CDS.637_mRNA

272. 11-methyl-3-oxo-dodecanoyl-ACP:NADP+ oxidoreductase, EC 1.1.1.0
   NADPH + H+ + 11-methyl-3-oxo-dodecanoyl-ACP ⇌ NADP + 11-methyl-3-hydroxy-dodecanoyl-ACP  (cytosol)
   Genes: PH_S13_assembly.RAST.CDS.142 or PH_S13_assembly.RAST.CDS.142_mRNA

273. 11-methyl-3-hydroxy-dodecanoyl-ACP hydro-lyase, EC 4.2.1.0
   11-methyl-3-hydroxy-dodecanoyl-ACP ⇌ H2O + 11-methyl-trans-dodec-2-enoyl-ACP  (cytosol)
   Genes: PH_S13_assembly.RAST.CDS.5571 or (PH_S13_assembly.RAST.CDS.2136 or PH_S13_assembly.RAST.CDS.2136_mRNA)

274. 11-methyl-trans-dodec-2-enoyl-ACP:NAD+ oxidoreductase (A-specific), EC 1.3.1.0
   NADH + H+ + 11-methyl-trans-dodec-2-enoyl-ACP → NAD + 11-methyl-dodecanoyl-ACP  (cytosol)
   Genes: PH_S13_assembly.RAST.CDS.384 or PH_S13_assembly.RAST.CDS.384_mRNA

275. 15-methyl-3-oxo-hexa-decanoyl-ACP:NADP+ oxidoreductase, EC 1.1.1.0
   NADPH + H+ + 15-methyl-3-oxo-hexa-decanoyl-ACP ⇌ NADP + 15-methyl-3-hydroxy-hexa-decanoyl-ACP  (cytosol)
   Genes: PH_S13_assembly.RAST.CDS.142 or PH_S13_assembly.RAST.CDS.142_mRNA

276. 15-methyl-3-hydroxy-hexa-decanoyl-ACP hydro-lyase, EC 4.2.1.0
   15-methyl-3-hydroxy-hexa-decanoyl-ACP ⇌ H2O + 15-methyl-trans-hexa-dec-2-enoyl-ACP  (cytosol)
   Genes: PH_S13_assembly.RAST.CDS.5571 or (PH_S13_assembly.RAST.CDS.2136 or PH_S13_assembly.RAST.CDS.2136_mRNA)

277. 15-methyl-trans-hexa-dec-2-enoyl-ACP:NAD+ oxidoreductase (A-specific), EC 1.3.1.0
   NADH + H+ + 15-methyl-trans-hexa-dec-2-enoyl-ACP → NAD + 15-methyl-hexa-decanoyl-ACP  (cytosol)
   Genes: PH_S13_assembly.RAST.CDS.384 or PH_S13_assembly.RAST.CDS.384_mRNA

278. ATP:D-fructose 6-phosphotransferase, EC 2.7.1.1, 2.7.1.4
   ATP + D-Fructose → ADP + H+ + D-fructose-6-phosphate  (cytosol)
   Genes: PH_S13_assembly.RAST.CDS.2605 or PH_S13_assembly.RAST.CDS.2605_mRNA or PH_S13_assembly.RAST.CDS.636 or PH_S13_assembly.RAST.CDS.636_mRNA

279. D mannose 6 phosphate aldose ketose isomerase, EC 5.3.1.8
   D-mannose-6-phosphate ⇌ D-fructose-6-phosphate  (cytosol)
   Genes: PH_S13_assembly.RAST.CDS.1257 or PH_S13_assembly.RAST.CDS.1681 or PH_S13_assembly.RAST.CDS.1681_mRNA or PH_S13_assembly.RAST.CDS.4650

280. D glucose 6 phosphate aldose ketose isomerase, EC 5.3.1.9
   D-glucose-6-phosphate ⇌ D-fructose-6-phosphate  (cytosol)
   Genes: PH_S13_assembly.RAST.CDS.4491 or PH_S13_assembly.RAST.CDS.4491_mRNA

281. isoheptadecanoyl-Diacylglycerol kinase, EC 2.7.1.107
   ATP + 1,2-Diisoheptadecanoyl-sn-glycerol ⇌ ADP + 1,2-diisoheptadecanoyl-sn-glycerol 3-phosphate  (cytosol)
   Genes: PH_S13_assembly.RAST.CDS.2101 or PH_S13_assembly.RAST.CDS.2101_mRNA

282. isoheptadecanoyl-phosphatidate cytidylyltransferase, EC 2.7.7.41
   CTP + 1,2-diisoheptadecanoyl-sn-glycerol 3-phosphate → PPi + H+ + CDP-1,2-diisoheptadecanoylglycerol  (cytosol)
   Genes: PH_S13_assembly.RAST.CDS.2142 or PH_S13_assembly.RAST.CDS.2142_mRNA or PH_S13_assembly.RAST.CDS.3128 or PH_S13_assembly.RAST.CDS.3128_mRNA

283. 3-hydroxyacyl-[acyl-carrier-protein] dehydratase (n-C18:0), EC 4.2.1.61
   R-3-Hydroxyoctadecanoyl-acyl-carrierprotein- ⇌ H2O + trans-octadec-2-enoyl-[acyl-carrier protein]  (cytosol)
   Genes: PH_S13_assembly.RAST.CDS.2136 or PH_S13_assembly.RAST.CDS.2136_mRNA

284. enoyl-[acyl-carrier-protein] reductase (NADH) (n-C18:0), EC 1.3.1.9
   NADH + H+ + trans-octadec-2-enoyl-[acyl-carrier protein] ⇌ NAD + Octadecanoyl-ACP  (cytosol)
   Genes: PH_S13_assembly.RAST.CDS.384 or PH_S13_assembly.RAST.CDS.384_mRNA

285. 3-Oxooctodecanoyl-ACP:malonyl-[acyl-carrier-protein] C-acyltransferase (decarboxylating), EC 2.3.1.0
   hexadecanoyl-acp + Malonyl-acyl-carrierprotein- → CO2 + ACP + 3-Oxooctodecanoyl-ACP  (cytosol)
   Genes: (PH_S13_assembly.RAST.CDS.5570 or PH_S13_assembly.RAST.CDS.5570_mRNA) or (PH_S13_assembly.RAST.CDS.4800 or PH_S13_assembly.RAST.CDS.4800_mRNA or PH_S13_assembly.RAST.CDS.4889 or PH_S13_assembly.RAST.CDS.4889_mRNA) or PH_S13_assembly.RAST.CDS.1544 or PH_S13_assembly.RAST.CDS.1560

286. 3-Hydroxyoctodecanoyl-ACP:NADP+ oxidoreductase, EC 1.1.1.0
   NADPH + H+ + 3-Oxooctodecanoyl-ACP ⇌ NADP + 3-Hydroxyoctodecanoyl-ACP  (cytosol)
   Genes: (PH_S13_assembly.RAST.CDS.142 or PH_S13_assembly.RAST.CDS.142_mRNA) or PH_S13_assembly.RAST.CDS.4798